SRR9220351.asm1 (Gibbons-Lab/2021_microbiome_course_data): Lipids
Organism: an organism or community that the file does not name
3 reactions and 7 genes.
The model file names no subsystems; reactions are grouped by the subsystem or pathway that their identifiers have in BiGG, VMH, KEGG or MetaCyc, so a group may be only a fragment of its pathway.

1. Enoyl CoA hydratase  bacterial, EC 4.2.1.17
   2-Methylprop-2-enoyl-CoA + H2O + H+ <=> S 3 Hydroxyisobutyryl CoA C25H38N7O18P3S  (cytosol)

2. 3 hydroxyacyl CoA dehydrogenase
   3-Hydroxy-2-methylpropanoate + Nicotinamide adenine dinucleotide => H+ + S Methylmalonate semialdehyde + Nicotinamide adenine dinucleotide - reduced  (cytosol)

3. B-ketoacyl synthetase (n-C14:0), EC 2.3.1.41
   Acetyl-CoA + 17 H+ + 6 Malonyl CoA + 12 Nicotinamide adenine dinucleotide phosphate - reduced => 6 CO2 + 7 Coenzyme A + 5 H2O + 12 Nicotinamide adenine dinucleotide phosphate + Tetradecanoate (n-C14:0)  (cytosol)
   Genes: (k141_105_42 and k141_105_43 and k141_105_44 and k141_105_46 and k141_53_7) or (k141_105_40 and k141_105_42 and k141_105_43 and k141_105_44 and k141_105_46 and k141_163_10)

Genes: k141_105_42, k141_105_43, k141_105_44, k141_105_46, k141_53_7, k141_105_40, k141_163_10